One subsystem of NbombycisCQ1 (maureencarey/paradigm), a genome-scale metabolic model of an organism or community that the file does not name: 13 reactions and 2 genes.
The model file names no subsystems; reactions are grouped by the subsystem or pathway that their identifiers have in BiGG, VMH, KEGG or MetaCyc, so a group may be only a fragment of its pathway.

- ATP + CoA + Octadecanoate (n-C18:0) -> AMP + Diphosphate + Stearyl CoA n C180CoA in the cytoplasm. Fatty acid  CoA ligase  octadecanoate (EC 6.2.1.3), encoded by NBO_62gi001-t26_1-p1. Rhea 33616, 33618; MetaNetX MNXR99164.
- ATP + CoA + Tetradecanoate (n-C14:0) -> AMP + Diphosphate + Tetradecanoyl-CoA (n-C14:0CoA) in the cytoplasm. Fatty acid  CoA ligase  tetradecanoate, encoded by NBO_62gi001-t26_1-p1. MetaNetX MNXR99145.
- 6 CoA + 6 H2O + 6 NAD+ + 5 O2 + Tetradecenoyl-CoA (n-C14:1CoA) -> 7 Acetyl-CoA + 5 Hydrogen peroxide + 6 H+ + 6 NADH in the cytoplasm. Fatty acid oxidation, encoded by NBO_511g0002-t26_1-p1. MetaNetX MNXR99249.
- 8 CoA + 8 H2O + 8 NAD+ + 6 O2 + Octadecynoyl CoA n C182CoA -> 9 Acetyl-CoA + 6 Hydrogen peroxide + 8 H+ + 8 NADH in the cytoplasm. Fatty acid oxidation, encoded by NBO_511g0002-t26_1-p1. MetaNetX MNXR99256.
- 7 CoA + 7 H2O + Hexadecenoyl-CoA (n-C16:1CoA) + 7 NAD+ + NADPH + 7 O2 -> 8 Acetyl-CoA + 7 Hydrogen peroxide + 6 H+ + 7 NADH + NADP+ in the cytoplasm. Fatty acid oxidation, encoded by NBO_511g0002-t26_1-p1. MetaNetX MNXR99250.
- 3 CoA + 3 H2O + 3 NAD+ + 3 O2 + Octanoyl-CoA (n-C8:0CoA) -> 4 Acetyl-CoA + 3 Hydrogen peroxide + 3 H+ + 3 NADH in the cytoplasm. Fatty acid oxidation  octanoyl CoA   peroxisomal, encoded by NBO_511g0002-t26_1-p1. MetaNetX MNXR99261.
- 6 CoA + 6 H2O + 6 NAD+ + NADPH + 6 O2 + Tetradecenoyl-CoA (n-C14:1CoA) -> 7 Acetyl-CoA + 6 Hydrogen peroxide + 5 H+ + 6 NADH + NADP+ in the cytoplasm. Fatty acid oxidation, encoded by NBO_511g0002-t26_1-p1. MetaNetX MNXR99248.
- 7 CoA + 7 H2O + Hexadecenoyl-CoA (n-C16:1CoA) + 7 NAD+ + 6 O2 -> 8 Acetyl-CoA + 6 Hydrogen peroxide + 7 H+ + 7 NADH in the cytoplasm. Fatty acid oxidation, encoded by NBO_511g0002-t26_1-p1. MetaNetX MNXR99251.
- 8 CoA + 8 H2O + 8 NAD+ + NADPH + 8 O2 + Octadecenoyl-CoA (n-C18:1CoA) -> 9 Acetyl-CoA + 8 Hydrogen peroxide + 7 H+ + 8 NADH + NADP+ in the cytoplasm. Fatty acid oxidation, encoded by NBO_511g0002-t26_1-p1. MetaNetX MNXR99252.
- 8 CoA + 8 H2O + 8 NAD+ + 7 O2 + Octadecenoyl-CoA (n-C18:1CoA) -> 9 Acetyl-CoA + 7 Hydrogen peroxide + 8 H+ + 8 NADH in the cytoplasm. Fatty acid oxidation, encoded by NBO_511g0002-t26_1-p1. MetaNetX MNXR99253.
- 8 CoA + 8 H2O + 8 NAD+ + 2 NADPH + 8 O2 + Octadecynoyl CoA n C182CoA -> 9 Acetyl-CoA + 8 Hydrogen peroxide + 6 H+ + 8 NADH + 2 NADP+ in the cytoplasm. Fatty acid oxidation, encoded by NBO_511g0002-t26_1-p1. MetaNetX MNXR99254.
- 8 CoA + 8 H2O + 8 NAD+ + NADPH + 7 O2 + Octadecynoyl CoA n C182CoA -> 9 Acetyl-CoA + 7 Hydrogen peroxide + 7 H+ + 8 NADH + NADP+ in the cytoplasm. Fatty acid oxidation, encoded by NBO_511g0002-t26_1-p1. MetaNetX MNXR99255.
- 3 CoA + 3 H2O + 3 NAD+ + 3 O2 + Tetracosanoyl CoA n C240CoA -> 3 Acetyl-CoA + 3 Hydrogen peroxide + 3 H+ + 3 NADH + Stearoyl-CoA (n-C18:0CoA) in the cytoplasm. Fatty acid oxidation  tetradecansoyl CoA   peroxisomal, encoded by NBO_511g0002-t26_1-p1. MetaNetX MNXR99258.

Subsystem: Fatty Acid Degradation